S_salivarius (behzadk/ParaGEM): Transport, Outer Membrane
Organism: an organism or community that the file does not name
4 reactions and 1 gene.
The model file names no subsystems; reactions are grouped by the subsystem or pathway that their identifiers have in BiGG, VMH, KEGG or MetaCyc, so a group may be only a fragment of its pathway.

1. 1,4-alpha-D-glucan transport via diffusion (extracellular to periplasm) irreversible (14GLUCANtexi), EC 2.4.1.161
   1,4-alpha-D-glucan [extracellular space] → 1,4-alpha-D-glucan [periplasm]

2. 4-hydroxybenzaldehyde transport via diffusion (extracellular to periplasm) (4HBALDtex)
   4-Hydroxybenzaldehyde [extracellular space] ⇌ 4-Hydroxybenzaldehyde [periplasm]

3. Benzaldehyde transport via diffusion (Extra-organism to periplasm) (BZALtex)
   Benzaldehyde [periplasm] ⇌ Benzaldehyde [extracellular space]

4. 4-hydroxyphenylacetate transport via diffusion (extracellular to periplasm) (HPAtex)
   4-Hydroxyphenylacetate [extracellular space] ⇌ 4-Hydroxyphenylacetate [periplasm]
   Genes: DSM20560_00223